De Novo Triacylglycerol Biosynthesis TG(14:0/18:3(9Z,12Z,15Z)/24:1(15Z)) (SMP0072915, PW073931)

Organism: Bos taurus
Category: Metabolic

Summary
A triglyceride (TG, triacylglycerol, TAG, or triacylglyceride) is an ester derived from glycerol and three fatty acids. Triglycerides are the main constituents of body fat in humans and other animals, as well as vegetable fat. They are also present in the blood to enable the bidirectional transference of adipose fat and blood glucose from the liver, and are a major component of human skin oils (Wikipedia). De novo biosynthesis of triglycerides is also known as the phosphatidic acid pathway, and it is mainly associated with the liver and adipose tissue. All membrane-localized enzymes are coloured dark green in the image. First, dihydroxyacetone phosphate (or glycerone phosphate) from glycolysis is used by the cytosolic enzyme glycerol-3-phosphate dehydrogenase [NAD(+)] to synthesize sn-glycerol 3-phosphate. Second, the mitochondrial outer membrane enzyme glycerol-3-phosphate acyltransferase esterifies an acyl-group to the sn-1 position of sn-glycerol 3-phosphate to form 1-acyl-sn-glycerol 3-phosphate (lysophosphatidic acid or LPA). The next three steps are localized to the endoplasmic reticulum membrane. The enzyme 1-acyl-sn-glycerol-3-phosphate acyltransferase converts LPA into phosphatidic acid (1,2-diacyl-sn-glycerol 3-phosphate) by esterifying an acyl-group to the sn-2 position of the glycerol backbone. Next, magnesium-dependent phosphatidate phosphatase catalyzes the conversion of phosphatidic acid into diacylglycerol. Last, the enzyme diacylglycerol O-acyltransferase synthesizes triacylglycerol from diacylglycerol and a fatty acyl-CoA.

Proteins
Glycerol-3-phosphate dehydrogenase [NAD(+)], cytoplasmic (GPD1, Q5EA88); Dihydroxyacetone phosphate acyltransferase (GNPAT, A4IF87); Lipin 1 (LPIN1, E1BPE8); Diacylglycerol O-acyltransferase 1 (DGAT1, Q8MK44); 1-acyl-sn-glycerol-3-phosphate acyltransferase alpha (AGPAT1, Q95JH2)

Metabolites
Coenzyme A; DG(14:0/18:3(9Z,12Z,15Z)/0:0); Dihydroxyacetone phosphate; Glycerol 3-phosphate; Hydrogen Ion; LPA(14:0/0:0); NAD; NADH; Nervonoyl-CoA; PA(14:0/18:3(9Z,12Z,15Z)); Phosphate; TG(14:0/18:3(9Z,12Z,15Z)/24:1(15Z)); Tetradecanoyl-CoA; Water; alpha-Linolenoyl-CoA

Steps
1. NADH + Dihydroxyacetone phosphate + Hydrogen Ion => NAD + Glycerol 3-phosphate; enzyme: Glycerol-3-phosphate dehydrogenase [NAD(+)], cytoplasmic (GPD1)
2. Tetradecanoyl-CoA + Glycerol 3-phosphate => Coenzyme A + LPA(14:0/0:0); enzyme: Dihydroxyacetone phosphate acyltransferase (GNPAT)
3. Transport: LPA(14:0/0:0) [Mitochondrial Outer Membrane] => LPA(14:0/0:0) [Endoplasmic Reticulum Membrane]
4. alpha-Linolenoyl-CoA + LPA(14:0/0:0) => Coenzyme A + PA(14:0/18:3(9Z,12Z,15Z)); enzyme: 1-acyl-sn-glycerol-3-phosphate acyltransferase alpha (AGPAT1)
5. Water + PA(14:0/18:3(9Z,12Z,15Z)) => DG(14:0/18:3(9Z,12Z,15Z)/0:0) + Phosphate; enzyme: Lipin 1 (LPIN1)
6. DG(14:0/18:3(9Z,12Z,15Z)/0:0) + Nervonoyl-CoA => Coenzyme A + TG(14:0/18:3(9Z,12Z,15Z)/24:1(15Z)); enzyme: Diacylglycerol O-acyltransferase 1 (DGAT1)

Linked pathways
Glycolysis via Dihydroxyacetone phosphate